AGORA2 Shigella flexneri K 272: Arginine and proline metabolism
Organism: Shigella flexneri K 272
31 reactions and 26 genes.

1. 5-deoxyadenosine nuclosidase
   5-Deoxyadenosine + H2O → 5-deoxyribose + Adenine  (cytosol)

2. Trans-aconitate methyltransferase, EC 2.1.1.144
   trans-Aconitate + S-Adenosyl-L-methionine → E-3-carboxy-2-pentenedioate 6-methyl ester + S-Adenosyl-L-homocysteine  (cytosol)
   Genes: SFK272_RS10775
   MetaNetX MNXR441

3. acetylornithine transaminase, EC 2.6.1.11
   N(2)-acetyl-L-ornithine + 2-Oxoglutarate ⇌ 2-acetamido-5-oxopentanoate + L-glutamate  (cytosol)
   Genes: 766148.3.4226_7.peg
   MetaNetX MNXR30610

4. glutamate 5-kinase, EC 2.7.2.11
   ATP + L-glutamate → ADP + L-Glutamate 5-phosphate  (cytosol)
   Genes: 766148.3.615.peg
   MetaNetX MNXR32778

5. Glutamate-5-semialdehyde dehydrogenase, reversible, EC 1.2.1.41
   L-Glutamate 5-phosphate + H+ + NADPH ⇌ L-Glutamate 5-semialdehyde + NADP+ + phosphate  (cytosol)
   Genes: SFK272_RS02940
   MetaNetX MNXR2454

6. ornithine transacetylase, EC 2.3.1.35
   N(2)-acetyl-L-ornithine + L-glutamate ⇌ N-acetyl-L-glutamate(2-) + Ornithine  (cytosol)
   Genes: 766148.3.4227_17.peg
   MetaNetX MNXR32051

7. acetylglutamate kinase, EC 2.7.2.8
   N-acetyl-L-glutamate(2-) + ATP → N-acetyl-L-gamma-glutamyl phosphate(3-) + ADP  (cytosol)
   Genes: SFK272_RS20560
   MetaNetX MNXR382

8. Adenosylmethionine Decarboxylase, EC 4.1.1.50
   S-Adenosyl-L-methionine + H+ → S-Adenosylmethioninamine + CO2  (cytosol)
   Genes: SFK272_RS02255
   Rhea 15984; KEGG R00178; MetaNetX MNXR95455

9. allophanate hydrolase, EC 3.5.1.54
   Allophanate + H2O + 3 H+ → 2 CO2 + 2 Ammonium  (cytosol)
   Genes: SFK272_RS05010 and SFK272_RS05020
   MetaNetX MNXR81667

10. amidase, EC 3.5.1.4
   4-Guanidinobutanamide + H2O → 4-Guanidinobutanoate + Ammonium  (cytosol)
   Genes: SFK272_RS02830
   MetaNetX MNXR81677

11. amidase, EC 3.5.1.4
   H2O + 2-Phenylacetamide → Ammonium + phenylacetate  (cytosol)
   Genes: SFK272_RS02830
   MetaNetX MNXR81678

12. amidase, EC 3.5.1.4
   Acetamide + H2O → Acetate + Ammonium  (cytosol)
   Genes: SFK272_RS02830
   MetaNetX MNXR81680

13. amidase, EC 3.5.1.4
   Acrylamide + H2O → acrylate + Ammonium  (cytosol)
   Genes: SFK272_RS02830
   MetaNetX MNXR81681

14. arginine decarboxylase, EC 4.1.1.19
   L-arginine + H+ → agmatinium(2+) + CO2  (cytosol)
   Genes: SFK272_RS18070
   MetaNetX MNXR778

15. agmatinase, EC 3.5.3.11
   agmatinium(2+) + H2O → Putrescine + Urea  (cytosol)
   Genes: SFK272_RS18050
   MetaNetX MNXR558

16. Putrescine Transaminase, EC 2.6.1.29
   2-Oxoglutarate + Putrescine → 4-Aminobutanal + L-glutamate  (cytosol)
   Genes: SFK272_RS18880
   MetaNetX MNXR32288

17. Arginine succinyltransferase, EC 2.3.1.109
   L-arginine + Succinyl-CoA → CoA + H+ + N2-Succinyl-L-arginine  (cytosol)
   Genes: SFK272_RS10350
   MetaNetX MNXR879

18. Succinylarginine dihydrolase, EC 2.6.1.69
   2 H2O + 2 H+ + N2-Succinyl-L-arginine → CO2 + 2 Ammonium + N2-Succinyl-L-ornithine  (cytosol)
   Genes: SFK272_RS10360
   MetaNetX MNXR84149

19. Succinylornithine transaminase, EC 2.6.1.81
   2-Oxoglutarate + N2-Succinyl-L-ornithine → L-glutamate + N2-Succinyl-L-glutamate 5-semialdehyde  (cytosol)
   Genes: SFK272_RS25860 or SFK272_RS25855
   MetaNetX MNXR32423

20. Succinylglutamic semialdehyde dehydrogenase, EC 1.2.1.71
   H2O + NAD+ + N2-Succinyl-L-glutamate 5-semialdehyde → 2 H+ + NADH + N2-Succinyl-L-glutamate  (cytosol)
   Genes: SFK272_RS10355
   MetaNetX MNXR4831

21. Succinylglutamate desuccinylase, EC 3.5.1.96
   H2O + N2-Succinyl-L-glutamate → L-glutamate + Succinate  (cytosol)
   Genes: SFK272_RS10365
   MetaNetX MNXR32394

22. Carbamate kinase
   ATP + CO2 + Ammonium → ADP + Carbamoyl phosphate + 2 H+  (cytosol)
   Genes: SFK272_RS03855

23. L-Erythro-4-Hydroxyglutamate:2-Oxoglutarate Aminotransferase, EC 2.6.1.1
   2-Oxoglutarate + erythro-4-hydroxy-L-glutamate(1-) → 4-hydroxy-2-oxoglutarate(2-) + L-glutamate  (cytosol)
   Genes: SFK272_RS06860
   MetaNetX MNXR33771

24. 2-dehydro-3-deoxy-phosphogluconate aldolase, EC 4.1.2.14
   4-hydroxy-2-oxoglutarate(2-) ⇌ glyoxylate + Pyruvate  (cytosol)
   Genes: SFK272_RS11865 and SFK272_RS11865
   MetaNetX MNXR1487

25. gamma-glutamyl-gamma aminobutyric acid dehydrogenase, EC 1.2.1.-
   gamma-glutamyl-gamma-butyraldehyde + H2O + NADP+ ⇌ gamma-glutamyl-gamma aminobutyric acid + 2 H+ + NADPH  (cytosol)
   Genes: SFK272_RS09285
   MetaNetX MNXR2598

26. Gamma-glutamyl-gamma aminobutyric acid dehydrogenase, NAD, EC 1.2.1.-
   gamma-glutamyl-gamma-butyraldehyde + H2O + NAD+ ⇌ gamma-glutamyl-gamma aminobutyric acid + 2 H+ + NADH  (cytosol)
   Genes: SFK272_RS09285
   MetaNetX MNXR85589

27. methylthioadenosine nucleosidase, EC 3.2.2.16
   5-Methylthioadenosine + H2O → 5-Methylthio-D-ribose + Adenine  (cytosol)
   Genes: SFK272_RS02445 and SFK272_RS02445
   MetaNetX MNXR3638

28. L-ProlineNADP+ 5-oxidoreductase, EC 1.5.1.2
   NADP+ + L-proline ⇌ 1-Pyrroline-5-carboxylate + 2 H+ + NADPH  (cytosol)
   Genes: SFK272_RS03100
   MetaNetX MNXR7299

29. L-ProlineNAD+ 5-Oxidoreductase, EC 1.5.1.2, 1.5.99.8
   NAD+ + L-proline → 1-Pyrroline-5-carboxylate + 2 H+ + NADH  (cytosol)
   Genes: SFK272_RS03100
   Rhea 14108; KEGG R01248; MetaNetX MNXR102303

30. Glutathionylspermidine amidase, EC 3.5.1.78
   Glutathionylspermidine + H2O → Reduced glutathione + Spermidine  (cytosol)
   Genes: SFK272_RS18400
   MetaNetX MNXR2822

31. Glutathionylspermidine synthetase, EC 6.3.1.8
   ATP + Reduced glutathione + Spermidine → ADP + Glutathionylspermidine + H+ + phosphate  (cytosol)
   Genes: SFK272_RS18400
   MetaNetX MNXR2823